Fatty acid elongation in Desulfovibrio africanus str. Walvis Bay
Subsystem of Path2Models BMID000000141461, a genome-scale metabolic model of Desulfovibrio africanus str. Walvis Bay. It holds 1 reaction and 3 genes.
The model assigns no subsystems; reactions are grouped by the KEGG pathway of their KEGG reaction, so a group may be only a fragment of its pathway. Arrows are two-way because the pipeline did not curate directions.

- H2O + palmitoyl-CoA ⇌ H(+) + palmitate + CoA in the intracellular. Palmitoyl-CoA hydrolase (EC 3.1.2.2, 3.1.2.22), encoded by Desaf_1739 or Desaf_1333 or Desaf_2909.